Tryptophan metabolism in Homo sapiens
Subsystem of blankName (saracardoso/Metabolic_Models), a genome-scale metabolic model of Homo sapiens. It holds 14 reactions and 19 genes.

1. MAR03164, EC 4.2.1.17
   crotonyl-CoA + H2O => (S)-3-hydroxybutyryl-CoA  (mitochondria)
   Genes: HADHA and EHHADH and ECHS1
   Evidence: PMID 1735445, 8012501, 8188243, 13295248
   KEGG R03026; MetaNetX MNXR97883

2. MAR03166, EC 1.1.1.35, 1.1.1.211
   (S)-3-hydroxybutyryl-CoA + NAD+ => acetoacetyl-CoA + H+ + NADH  (mitochondria)
   Genes: HSD17B10 and HADHA and HADH
   Evidence: PMID 10231530, 10329704, 1651711, 1735445, 6773478, 7150615, 8188243, 8687463, 9553139, 8687463, 10231530
   KEGG R01975; MetaNetX MNXR100541

3. MAR03885, EC 2.3.1.9
   acetoacetyl-CoA + CoA <=> 2 acetyl-CoA  (mitochondria)
   Genes: ACAT1
   Evidence: PMID 10064897, 10806397, 1121274, 11330060, 15733928, 1679347, 16927236, 17236799, 1735445, 1979337, 3194209, 6131897, 6378901, 7911016, 8241273, 3709573
   Rhea 21039, 21036; KEGG R00238; MetaNetX MNXR95194

4. MAR04250
   2-amino-3-carboxymuconate semialdehyde => H+ + H2O + quinolinate  (cytosol)
   KEGG R04293; MetaNetX MNXR103396

5. MAR08091, EC 4.1.1.28
   3-hydroxy-L-kynurenine + H+ => 3-hydroxykynurenamine + CO2  (cytosol)
   Genes: DDC
   MetaNetX MNXR94906 Closed in the default model.

6. MAR08092, EC 1.4.3.4
   3-hydroxykynurenamine + O2 => 4,8-dihydroxyquinoline + H+ + H2O2 + NH3  (cytosol)
   Genes: MAOB or MAOA
   KEGG R04907; MetaNetX MNXR94907 Closed in the default model.

7. MAR08563, EC 1.2.1.4, 1.2.1.5
   H2O + indole-3-acetaldehyde + NAD+ => 2 H+ + indoleacetate + NADH  (mitochondria)
   Genes: ALDH2 or ALDH1B1 or ALDH7A1
   KEGG R02678; MetaNetX MNXR95744 Closed in the default model.

8. MAR08564, EC 2.6.1.7
   AKG + kynurenine => 4-(2-aminophenyl)-2,4-dioxobutanoate + glutamate  (cytosol)
   Genes: AADAT or KYAT3 or KYAT1
   MetaNetX MNXR100948 Closed in the default model.

9. MAR08565
   4-(2-aminophenyl)-2,4-dioxobutanoate => 4-hydroxy-2-quinolinecarboxylic acid + H2O  (cytosol)
   KEGG R03445; MetaNetX MNXR100949 Closed in the default model.

10. MAR08566, EC 1.14.14.1
   H+ + melatonin + NADPH + O2 => 6-hydroxymelatonin + H2O + NADP+  (cytosol)
   Genes: CYP1B1 or CYP1A1 or CYP1A2 or CYP2C19
   MetaNetX MNXR101458 Closed in the default model.

11. RE2426C (MAR03119), EC 3.4.21.59
   H2O + melatonin => 6-hydroxymelatonin + 2 H+  (cytosol)
   Evidence: PMID 12044950
   MetaNetX MNXR103669 Closed in the default model.

12. RE2439C (MAR03120), EC 2.5.1.18
   4 H+ + 3 melatonin + 4 O2- => 3 formyl-N-acetyl-5-methoxykynurenamine + 2 H2O  (cytosol)
   Evidence: PMID 12044950
   MetaNetX MNXR103673

13. RE2601C (MAR03168), EC 3.4.15.1
   H2O + melatonin => H+ + melatonin radical  (cytosol)
   Evidence: PMID 12044950 Closed in the default model.

14. RE2746C (MAR03255)
   melatonin radical => cyclic-3-hydroxymelatonin + H+  (cytosol)
   Evidence: PMID 12044950 Closed in the default model.